# Cardiolipin Biosynthesis CL(a-13:0/a-13:0/a-15:0/i-24:0) (SMP0043696, PW044600)

Organism: Homo sapiens
Category: Disease

## Description
Cardiolipin (CL) is an important component of the inner mitochondrial membrane where it constitutes about 20% of the total lipid composition. It is essential for the optimal function of numerous enzymes that are involved in mitochondrial energy metabolism. (Wikipedia) Cardiolipin biosynthesis occurs mainly in the mitochondria, but there also exists an alternative synthesis route for CDP-diacylglycerol that takes place in the endoplasmic reticulum. This second route may supplement this pathway. All membrane-localized enzymes are coloured dark green in the image. First, dihydroxyacetone phosphate (or glycerone phosphate) from glycolysis is used by the cytosolic enzyme glycerol-3-phosphate dehydrogenase [NAD(+)] to synthesize sn-glycerol 3-phosphate. Second, the mitochondrial outer membrane enzyme glycerol-3-phosphate acyltransferase esterifies an acyl-group to the sn-1 position of sn-glycerol 3-phosphate to form 1-acyl-sn-glycerol 3-phosphate (lysophosphatidic acid or LPA). Third, the enzyme 1-acyl-sn-glycerol-3-phosphate acyltransferase converts LPA into phosphatidic acid (PA or 1,2-diacyl-sn-glycerol 3-phosphate) by esterifying an acyl-group to the sn-2 position of the glycerol backbone. PA is then transferred to the inner mitochondrial membrane to continue cardiolipin synthesis. Fourth, magnesium-dependent phosphatidate cytidylyltransferase catalyzes the conversion of PA into CDP-diacylglycerol. Fifth, CDP-diacylglycerol--glycerol-3-phosphate 3-phosphatidyltransferase synthesizes phosphatidylglycerophosphate (PGP). Sixth, phosphatidylglycerophosphatase and protein-tyrosine phosphatase dephosphorylates PGP to form phosphatidylglycerol (PG). Last, cardiolipin synthase catalyzes the synthesis of cardiolipin by transferring a phosphatidyl group from a second CDP-diacylglycerol to PG. It requires a divalent metal cation cofactor. Newly synthesized cardiolipins undergo remodeling, a process carried out by the enzyme tafazzin. A mutated tafazzin gene disrupts this post-synthetic remodeling and causes Barth syndrome (BTHS), an X-linked human disease (PMID: 16973164). BTHS patients seem to lack acyl specificity and consequently, many potential cardiolipin species can exist (PMID: 16226238).

## Reactions
1. NADH + Dihydroxyacetone phosphate + Hydrogen Ion => NAD + Glycerol 3-phosphate; catalyst: Glycerol-3-phosphate dehydrogenase [NAD(+)], cytoplasmic (GPD1)
2. Anteisotridecanoyl-CoA + Glycerol 3-phosphate => Coenzyme A + LPA(a-13:0/0:0); catalyst: Glycerol-3-phosphate acyltransferase 1, mitochondrial (GPAM)
3. Anteisotridecanoyl-CoA + LPA(a-13:0/0:0) => Coenzyme A + PA(a-13:0/a-13:0); catalyst: 1-acyl-sn-glycerol-3-phosphate acyltransferase epsilon (AGPAT5)
4. Cytidine triphosphate + PA(a-13:0/a-13:0) => CDP-DG(a-13:0/a-13:0) + Pyrophosphate; catalyst: Phosphatidate cytidylyltransferase 2 (CDS2); EC 2.7.7.41
5. CDP-DG(a-13:0/a-13:0) + Glycerol 3-phosphate => Cytidine monophosphate + PGP(a-13:0/a-13:0); catalyst: CDP-diacylglycerol--glycerol-3-phosphate 3-phosphatidyltransferase, mitochondrial (PGS1); EC 2.7.8.5
6. Water + PGP(a-13:0/a-13:0) => Phosphate + PG(a-13:0/a-13:0); catalyst: Phosphatidylglycerophosphatase and protein-tyrosine phosphatase 1 (PTPMT1)
7. CDP-DG(a-15:0/i-24:0) + PG(a-13:0/a-13:0) => Cytidine monophosphate + CL(a-13:0/a-13:0/a-15:0/i-24:0); catalyst: Cardiolipin synthase (CRLS1)

## Linked pathways
Glycolysis via Dihydroxyacetone phosphate

## Proteins
Phosphatidate cytidylyltransferase 2 (CDS2, O95674); Cardiolipin synthase (CRLS1, Q9UJA2); CDP-diacylglycerol--glycerol-3-phosphate 3-phosphatidyltransferase, mitochondrial (PGS1, Q32NB8); Glycerol-3-phosphate acyltransferase 1, mitochondrial (GPAM, Q9HCL2); Glycerol-3-phosphate dehydrogenase [NAD(+)], cytoplasmic (GPD1, P21695); Phosphatidylglycerophosphatase and protein-tyrosine phosphatase 1 (PTPMT1, Q8WUK0); 1-acyl-sn-glycerol-3-phosphate acyltransferase epsilon (AGPAT5, Q9NUQ2)

## Metabolites
Anteisotridecanoyl-CoA; CDP-DG(a-13:0/a-13:0); CDP-DG(a-15:0/i-24:0); CL(a-13:0/a-13:0/a-15:0/i-24:0); Coenzyme A; Cytidine monophosphate; Cytidine triphosphate; Dihydroxyacetone phosphate; Glycerol 3-phosphate; Hydrogen Ion; LPA(a-13:0/0:0); NAD; NADH; PA(a-13:0/a-13:0); PG(a-13:0/a-13:0); PGP(a-13:0/a-13:0); Phosphate; Pyrophosphate; Water

## References
PMID 16678169, PMID 21173190, PMID 22409430, PMID 18238778, PMID 16460752, PMID 24549054, PMID 7772607, PMID 14702039, PMID 17974005